Model Exported from COBRA Toolbox (aitorres2/Analysis-of-Metabolic-Interactions-in-a-Synthetic-Consortium-Including-Butyrogenic-Gut-Microbes): membrane metabolism
Organism: Bifidobacterium animalis
10 reactions and 2 genes.

1. FASm220
   Arachidic acid + 3 H+ + (S)-Methylmalonyl-CoA + 2 NADPH => CO2 + CoA + H2O + Methyl behenic acid + 2 NADP+  (cytosol)

2. FASm240
   3 H+ + Methyl behenic acid + (S)-Methylmalonyl-CoA + 2 NADPH => CO2 + CoA + Dimethyl lignoceric acid + H2O + 2 NADP+  (cytosol)

3. FASm260
   Dimethyl lignoceric acid + 3 H+ + (S)-Methylmalonyl-CoA + 2 NADPH => CO2 + CoA + H2O + 2 NADP+ + Tri-methyl hexacosanoate  (cytosol)

4. FASm280
   3 H+ + (S)-Methylmalonyl-CoA + 2 NADPH + Tri-methyl hexacosanoate => CO2 + CoA + H2O + 2 NADP+ + Tetra-methyl octacosanoate  (cytosol)

5. PDIMAS
   2 H+ + Phthiocerol A + 2 Tetra-methyl octacosanoate => 2 H2O + Phthiocerol dimycocerosate A (Mtb)  (cytosol)

6. ARACHTA
   Acyl carrier protein + Arachidyl coenzyme A <=> Eicosanoyl-ACP (n-C20:0) + CoA  (cytosol)

7. PREPTHS
   Eicosanoyl-ACP (n-C20:0) + 13 H+ + 2 Malonyl CoA + 2 (S)-Methylmalonyl-CoA + 10 NADPH => 2 CO2 + 4 CoA + 5 H2O + 10 NADP+ + Phthiocerol precursor bound ACP  (cytosol)
   Genes: RVCYZ000543

8. PREPHACPH
   H2O + Phthiocerol precursor bound ACP => Acyl carrier protein + H+ + Phthiocerol precursor  (cytosol)

9. PHTHDLS
   H+ + Phthiocerol precursor => CO2 + Phthiodolone  (cytosol)

10. PHTHS
   S-Adenosyl-L-methionine + NADPH + Phthiodolone => S-Adenosyl-L-homocysteine + NADP+ + Phthiocerol A  (cytosol)
   Genes: RVCYZ001522